1196177.3 (emmamglass/PATHGENN): Transport
Organism: Listeria monocytogenes serotype 1/2a str. 95-0093
41 reactions.
The model file names no subsystems; reactions are grouped by the subsystem or pathway that their identifiers have in BiGG, VMH, KEGG or MetaCyc, so a group may be only a fragment of its pathway.

reaction | equation | compartment | EC | gene rule | PMID
Sulfite Reductase (methylmenaquinone) | Sulfite [extracellular] + 3 methymenaquinol 7 [extracellular] <=> 3 methylmenaquinone 7 [cytosol] + 3 H2O [cytosol] + H2S [cytosol] | several | - | - | -
Tetrathionate Reductase | Tetrathionate [extracellular] + methymenaquinol 7 [extracellular] <=> 2 H2S2O3 [cytosol] + methylmenaquinone 7 [cytosol] | several | - | - | -
Trithionate Reductase | Trithionate [extracellular] + Ubiquinol-8 [extracellular] <=> Sulfite [cytosol] + H2S2O3 [cytosol] + Ubiquinone-8 [cytosol] | several | - | - | -
sulfate transport exchange via proton symport | H+ [extracellular] + Sulfite [extracellular] <=> H+ [cytosol] + Sulfite [cytosol] | several | - | - | -
deoxyadenosine transport via diffusion (extracellular to periplasm) | Deoxyadenosine [extracellular] <=> Deoxyadenosine [cytosol] | several | - | - | -
Cotransport of L-histidine and H+ | 2 H+ [extracellular] + 2 L-Histidine [extracellular] <=> 2 H+ [cytosol] + 2 L-Histidine [cytosol] | several | - | - | -
Cotransport of L-leucine and H+ | 2 L-Leucine [extracellular] + 2 H+ [extracellular] <=> 2 H+ [cytosol] + 2 L-Leucine [cytosol] | several | - | - | -
Chloride/Proton Antiport | 2 Cl- [extracellular] + H+ [extracellular] <=> H+ [cytosol] + 2 Cl- [cytosol] | several | - | - | -
Cotransport of L-phenylalanine and H+ | 2 L-Phenylalanine [extracellular] + 2 H+ [extracellular] <=> 2 L-Phenylalanine [cytosol] + 2 H+ [cytosol] | several | - | - | -
Mg2+-Importing Atpase | H2O [extracellular] + ATP [cytosol] + Mg [extracellular] => ADP [cytosol] + Phosphate [cytosol] + H+ [cytosol] + Mg [cytosol] | several | 3.6.3.2, 7.2.2.m | - | -
Abc-Type Manganese Permease Complex | Mn2+ [extracellular] + H2O [extracellular] + ATP [cytosol] <=> Mn2+ [cytosol] + ADP [cytosol] + Phosphate [cytosol] + H+ [cytosol] | several | 3.6.3.35, 3.A.1.15.-, 7.2.2.c | - | -
Trans-Rxnavi-26458.Ce.Brachyexp.Deoxyuridine_Deoxyuridine | Deoxyuridine [extracellular] <=> Deoxyuridine [cytosol] | several | - | - | -
Nonpolar-Amino-Acid-Transporting Atpase | H2O [extracellular] + ATP [cytosol] + L-Tryptophan [extracellular] => ADP [cytosol] + Phosphate [cytosol] + L-Tryptophan [cytosol] + H+ [cytosol] | several | 3.6.3.22 | - | -
Biotin ABC transporter | BIOT [extracellular] + H2O [extracellular] + ATP [cytosol] => ADP [cytosol] + Phosphate [cytosol] + H+ [cytosol] + BIOT [cytosol] | several | - | - | -
ATP phosphohydrolase (polar-amino-acid-importing) | L-Tyrosine [extracellular] + H2O [extracellular] + ATP [cytosol] => ADP [cytosol] + Phosphate [cytosol] + H+ [cytosol] + L-Tyrosine [cytosol] | several | 3.6.3.21 | - | -
Cobalt (Co+2) ABC transporter (periplasm) | Co2+ [extracellular] + H2O [extracellular] + ATP [cytosol] <=> ADP [cytosol] + Phosphate [cytosol] + H+ [cytosol] + Co2+ [cytosol] | several | - | - | -
Riboflavin permease | Riboflavin [extracellular] <=> Riboflavin [cytosol] | several | - | - | -
Nicotinamide Transport | Nicotinamide [extracellular] <=> Nicotinamide [cytosol] | several | - | - | -
- | L-Glutamate [extracellular] + L-Proline [extracellular] <=> L-Glutamate [cytosol] + L-Proline [cytosol] | several | - | - | -
aspartate-glutamate peroxisomal shuttle | L-Glutamate [extracellular] + L-Aspartate [extracellular] <=> L-Glutamate [cytosol] + L-Aspartate [cytosol] | several | - | - | -
Nonpolar-Amino-Acid-Transporting Atpase | L-Valine [extracellular] + H2O [extracellular] + ATP [cytosol] => ADP [cytosol] + Phosphate [cytosol] + H+ [cytosol] + L-Valine [cytosol] | several | 3.6.3.22 | - | -
Thiamine Transport Via Abc System | Thiamin [extracellular] + H2O [extracellular] + ATP [cytosol] => ADP [cytosol] + Phosphate [cytosol] + H+ [cytosol] + Thiamin [cytosol] | several | 7.6.2.p | - | -
Folate Transport (Plasma Membrane) | Folate [extracellular] <=> Folate [cytosol] | several | - | - | -
Vitamin B6 Transport (Plasma Membrane) | Pyridoxol [extracellular] <=> Pyridoxol [cytosol] | several | - | - | -
calcium efflux  via ABC system | H2O [extracellular] + ATP [cytosol] + Ca2+ [extracellular] <=> ADP [cytosol] + Phosphate [cytosol] + Ca2+ [cytosol] + H+ [cytosol] | several | 3.6.3.-, 3.6.3.8, 7.2.2.h | - | -
sulfate transport via sodium symport | Sulfate [extracellular] + 2 Na+ [extracellular] <=> Sulfate [cytosol] + 2 Na+ [cytosol] | several | - | - | -
Light_rxn_2 | 3 ADP [cytosol] + 3 Phosphate [extracellular] + 14 H+ [extracellular] <=> 3 H2O [cytosol] + 3 ATP [cytosol] + 11 H+ [cytosol] | several | - | - | -
Monosaccharide-Transporting Atpase | Thyminose [extracellular] + H2O [extracellular] + ATP [cytosol] => ADP [cytosol] + Phosphate [cytosol] + H+ [cytosol] + Thyminose [cytosol] | several | 3.6.3.17 | - | -
nitrite Reductase (Ubiquinole-8, periplasm) | Nitrite [extracellular] + H+ [extracellular] + 3 Ubiquinol-8 [extracellular] => 2 H2O [cytosol] + NH3 [cytosol] + 3 Ubiquinone-8 [cytosol] | several | - | - | -
Light_rxn_1 | 2 NADPH [cytosol] + O2 [cytosol] + 14 H+ [cytosol] => 2 H2O [extracellular] + 2 NADP [cytosol] + 12 H+ [extracellular] | several | - | - | -
Cotransport of L-methionine and H+ | 2 L-Methionine [extracellular] + 2 H+ [extracellular] <=> 2 L-Methionine [cytosol] + 2 H+ [cytosol] | several | - | - | -
L-Lysine Transport Out Via Proton Antiport Reversible | L-Lysine [extracellular] + H+ [extracellular] <=> L-Lysine [cytosol] + H+ [cytosol] | several | - | - | -
Cotransport of L-cysteine and H+ | 2 H+ [extracellular] + 2 L-Cysteine [extracellular] <=> 2 H+ [cytosol] + 2 L-Cysteine [cytosol] | several | - | - | -
Trans-Rxnbwi-115637.Ce.Maizeexp.Thr_Thr | H+ [extracellular] + L-Threonine [extracellular] <=> H+ [cytosol] + L-Threonine [cytosol] | several | - | - | -
Trans-Rxnbwi-115637.Ce.Maizeexp.Ile_Ile | H+ [extracellular] + L-Isoleucine [extracellular] <=> H+ [cytosol] + L-Isoleucine [cytosol] | several | - | - | -
Cotransport of L-glycine and H+ | 2 Glycine [extracellular] + 2 H+ [extracellular] <=> 2 Glycine [cytosol] + 2 H+ [cytosol] | several | - | - | -
Asparagine/Na+ symporter | L-Asparagine [extracellular] + Na+ [extracellular] <=> L-Asparagine [cytosol] + Na+ [cytosol] | several | - | - | -
sodium independent glutamine/arginine exchange | L-Arginine [extracellular] + L-Glutamine [extracellular] <=> L-Arginine [cytosol] + L-Glutamine [cytosol] | several | - | - | -
Cotransport of L-alanine and H+ | 2 L-Alanine [extracellular] + 2 H+ [extracellular] <=> 2 L-Alanine [cytosol] + 2 H+ [cytosol] | several | - | - | -
Cotransport of L-serine and H+ | 2 L-Serine [extracellular] + 2 H+ [extracellular] <=> 2 L-Serine [cytosol] + 2 H+ [cytosol] | several | - | - | -
D-Glucose Transport Via Pep:Pyr Pts | D-Glucose [extracellular] + Phosphoenolpyruvate [cytosol] => Pyruvate [cytosol] + D-glucose-6-phosphate [cytosol] | several | - | - | -